Cardiolipin Biosynthesis CL(18:0/18:0/18:1(11Z)/22:6(4Z,7Z,10Z,13Z,16Z,19Z)) (SMP0078236, PW079252)

Organism: Bos taurus
Category: Metabolic

Description:
Cardiolipin (CL) is an important component of the inner mitochondrial membrane where it constitutes about 20% of the total lipid composition. It is essential for the optimal function of numerous enzymes that are involved in mitochondrial energy metabolism. (Wikipedia) Cardiolipin biosynthesis occurs mainly in the mitochondria, but there also exists an alternative synthesis route for CDP-diacylglycerol that takes place in the endoplasmic reticulum. This second route may supplement this pathway. All membrane-localized enzymes are coloured dark green in the image. First, dihydroxyacetone phosphate (or glycerone phosphate) from glycolysis is used by the cytosolic enzyme glycerol-3-phosphate dehydrogenase [NAD(+)] to synthesize sn-glycerol 3-phosphate. Second, the mitochondrial outer membrane enzyme glycerol-3-phosphate acyltransferase esterifies an acyl-group to the sn-1 position of sn-glycerol 3-phosphate to form 1-acyl-sn-glycerol 3-phosphate (lysophosphatidic acid or LPA). Third, the enzyme 1-acyl-sn-glycerol-3-phosphate acyltransferase converts LPA into phosphatidic acid (PA or 1,2-diacyl-sn-glycerol 3-phosphate) by esterifying an acyl-group to the sn-2 position of the glycerol backbone. PA is then transferred to the inner mitochondrial membrane to continue cardiolipin synthesis. Fourth, magnesium-dependent phosphatidate cytidylyltransferase catalyzes the conversion of PA into CDP-diacylglycerol. Fifth, CDP-diacylglycerol--glycerol-3-phosphate 3-phosphatidyltransferase synthesizes phosphatidylglycerophosphate (PGP). Sixth, phosphatidylglycerophosphatase and protein-tyrosine phosphatase dephosphorylates PGP to form phosphatidylglycerol (PG). Last, cardiolipin synthase catalyzes the synthesis of cardiolipin by transferring a phosphatidyl group from a second CDP-diacylglycerol to PG. It requires a divalent metal cation cofactor.

Steps:
1. NADH + Dihydroxyacetone phosphate + Hydrogen Ion => NAD + Glycerol 3-phosphate; catalyst: Glycerol-3-phosphate dehydrogenase [NAD(+)], cytoplasmic (GPD1)
2. Stearoyl-CoA + Glycerol 3-phosphate => Coenzyme A + LPA(18:0/0:0); catalyst: Dihydroxyacetone phosphate acyltransferase (GNPAT)
3. Stearoyl-CoA + LPA(18:0/0:0) => Coenzyme A + PA(18:0/18:0); catalyst: 1-acyl-sn-glycerol-3-phosphate acyltransferase delta (AGPAT4)
4. Transport: PA(18:0/18:0) [Mitochondrial Outer Membrane] => PA(18:0/18:0) [Mitochondrial Inner Membrane]
5. Cytidine triphosphate + PA(18:0/18:0) => Pyrophosphate + CDP-DG(18:0/18:0); catalyst: Phosphatidate cytidylyltransferase 2 (CDS2); EC 2.7.7.41
6. CDP-DG(18:0/18:0) + Glycerol 3-phosphate => Cytidine monophosphate + PGP(18:0/18:0); catalyst: CDP-diacylglycerol--glycerol-3-phosphate 3-phosphatidyltransferase, mitochondrial (PGS1); EC 2.7.8.5
7. Water + PGP(18:0/18:0) => PG(18:0/18:0) + Phosphate; catalyst: Protein tyrosine phosphatase, mitochondrial 1 (PTPMT1)
8. PG(18:0/18:0) + CDP-DG(18:1(11Z)/22:6(4Z,7Z,10Z,13Z,16Z,19Z)) => Cytidine monophosphate + CL(18:0/18:0/18:1(11Z)/22:6(4Z,7Z,10Z,13Z,16Z,19Z)); catalyst: CRLS1 protein (CRLS1)

Linked pathways:
Glycolysis via Dihydroxyacetone phosphate

Proteins:
Glycerol-3-phosphate dehydrogenase [NAD(+)], cytoplasmic (GPD1, Q5EA88); Phosphatidate cytidylyltransferase 2 (CDS2, A0JNC1); Dihydroxyacetone phosphate acyltransferase (GNPAT, A4IF87); CDP-diacylglycerol--glycerol-3-phosphate 3-phosphatidyltransferase, mitochondrial (PGS1, Q2KJ28); CRLS1 protein (CRLS1, A5PJS7); Protein tyrosine phosphatase, mitochondrial 1 (PTPMT1, Q2NKZ7); 1-acyl-sn-glycerol-3-phosphate acyltransferase delta (AGPAT4, Q5E9R2)

Metabolites:
CDP-DG(18:0/18:0); CDP-DG(18:1(11Z)/22:6(4Z,7Z,10Z,13Z,16Z,19Z)); CL(18:0/18:0/18:1(11Z)/22:6(4Z,7Z,10Z,13Z,16Z,19Z)); Coenzyme A; Cytidine monophosphate; Cytidine triphosphate; Dihydroxyacetone phosphate; Glycerol 3-phosphate; Hydrogen Ion; LPA(18:0/0:0); NAD; NADH; PA(18:0/18:0); PG(18:0/18:0); PGP(18:0/18:0); Phosphate; Pyrophosphate; Stearoyl-CoA; Water